Pathway: Chloroalkane and chloroalkene degradation - Enterobacter cloacae subsp. cloacae ATCC 13047
KEGG pathway enc00625
Organism: Enterobacter cloacae subsp. cloacae ATCC 13047 (Prokaryotes > Bacteria > Enterobacteria > Enterobacter)
Derived from the reference map by orthology, which does not show that the pathway is active here.
Class: Metabolism > Xenobiotics biodegradation and metabolism

Reactions:
* Chloroacetaldehyde => Chloroacetic acid. Chloroacetaldehyde + NAD+ + H2O <=> Chloroacetic acid + NADH + H+ (R05286, EC 1.2.1.3). Catalysed by aldehyde dehydrogenase (NAD+): ECL_00728.
* trans-3-Chloro-2-propene-1-ol => trans-3-Chloroallyl aldehyde. trans-3-Chloro-2-propene-1-ol + NAD+ <=> trans-3-Chloroallyl aldehyde + NADH + H+ (R05233, EC 1.1.1.1). Catalysed by S-(hydroxymethyl)glutathione dehydrogenase / alcohol dehydrogenase: ECL_02059; acetaldehyde dehydrogenase / alcohol dehydrogenase: ECL_01635; alcohol dehydrogenase, propanol-preferring: ECL_01908; alcohol dehydrogenase: ECL_05075.
* trans-3-Chloroallyl aldehyde => trans-3-Chloroacrylic acid. trans-3-Chloroallyl aldehyde + H2O <=> trans-3-Chloroacrylic acid + 2 H+ (R05237, EC 1.2.1.3). Catalysed by aldehyde dehydrogenase (NAD+): ECL_00728.
* cis-3-Chloro-2-propene-1-ol => cis-3-Chloroallyl aldehyde. cis-3-Chloro-2-propene-1-ol + NAD+ <=> cis-3-Chloroallyl aldehyde + NADH + H+ (R05234, EC 1.1.1.1). Catalysed by S-(hydroxymethyl)glutathione dehydrogenase / alcohol dehydrogenase: ECL_02059; acetaldehyde dehydrogenase / alcohol dehydrogenase: ECL_01635; alcohol dehydrogenase, propanol-preferring: ECL_01908; alcohol dehydrogenase: ECL_05075.
* cis-3-Chloroallyl aldehyde => cis-3-Chloroacrylic acid. cis-3-Chloroallyl aldehyde + H2O <=> cis-3-Chloroacrylic acid + 2 H+ (R05238, EC 1.2.1.3). Catalysed by aldehyde dehydrogenase (NAD+): ECL_00728.
